AGORA2 Pseudomonas aeruginosa 213BR: Vitamin B2 metabolism
Organism: Pseudomonas aeruginosa 213BR
15 reactions and 22 genes.
Reactions are grouped by the subsystem they have in other AGORA2 strains.

1. 3,4-Dihydroxy-2-butanone-4-phosphate synthase, EC 4.1.99.12
   D-ribulose 5-phosphate(2-) => 3,4-dihydroxy-2-butanone 4-phosphate + Formate + H+  (cytoplasm)
   Genes: 1051004.3.4582_6.peg
   MetaNetX MNXR26412

2. riboflavin synthase, EC 2.5.1.9
   4-(1-D-Ribitylamino)-5-aminouracil + 3,4-dihydroxy-2-butanone 4-phosphate => 6,7-Dimethyl-8-(1-D-ribityl)lumazine + 2 H2O + phosphate  (cytoplasm)
   Genes: 1051004.3.4581_8.peg
   MetaNetX MNXR82301

3. riboflavin synthase, EC 2.5.1.9
   2 6,7-Dimethyl-8-(1-D-ribityl)lumazine => 4-(1-D-Ribitylamino)-5-aminouracil + Riboflavin  (cytoplasm)
   Genes: 1051004.3.4583_10.peg
   MetaNetX MNXR84099

4. Riboflavin Kinase, EC 2.7.1.26
   ATP + Riboflavin => ADP + FMN + H+  (cytoplasm)
   Genes: 1051004.3.5208_17_19.peg
   KEGG R00549; MetaNetX MNXR103429

5. Acid Phosphatase (FMN), EC 3.1.3.2
   FMN + H2O => phosphate + Riboflavin  (cytoplasm)
   Genes: WP_019726670.1
   MetaNetX MNXR68280

6. FMN Adenylyltransferase, EC 2.7.7.2
   ATP + FMN + H+ => FAD + Diphosphate  (cytoplasm)
   Genes: 1051004.3.5208_17_19.peg
   Rhea 17240; KEGG R00161; MetaNetX MNXR95501

7. FMN reductase, EC 1.5.1.29
   FMN + H+ + NADH => Reduced FMN + NAD+  (cytoplasm)
   Genes: WP_003089470.1 or IAK_RS0112690 or WP_003082483.1
   MetaNetX MNXR69003

8. diaminohydroxyphosphoribosylaminopryrimidine deaminase (25drapp), EC 3.5.4.26
   2,5-Diamino-6-(ribosylamino)-4-(3H)-pyrimidinone 5-phosphate + H2O + H+ => 5-Amino-6-(5-phosphoribosylamino)uracil + Ammonium  (cytoplasm)
   Genes: 1051004.3.4584_2_5.peg

9. 5-amino-6-(5-phosphoribosylamino)uracil reductase, EC 1.1.1.193
   5-Amino-6-(5-phosphoribosylamino)uracil + H+ + NADPH => 5-Amino-6-(5-phosphoribitylamino)uracil + NADP+  (cytoplasm)
   Genes: 1051004.3.4584_2_5.peg
   MetaNetX MNXR745

10. pyrimidine phosphatase, EC 3.1.3.-
   5-Amino-6-(5-phosphoribitylamino)uracil + H2O => 4-(1-D-Ribitylamino)-5-aminouracil + phosphate  (cytoplasm)
   MetaNetX MNXR4352

11. Ferroxidase, EC 1.16.3.1
   4 Fe2+ + 4 H+ + O2 => 4 Fe3+ + 2 H2O  (cytoplasm)
   Genes: IAK_RS0105240
   MetaNetX MNXR2250

12. GTP cyclohydrolase II, EC 3.5.4.25
   GTP + 3 H2O => 2,5-Diamino-6-hydroxy-4-(5-phosphoribosylamino)-pyrimidine + Formate + 2 H+ + Diphosphate  (cytoplasm)
   Genes: 1051004.3."4575.peg or 1051004.3.4582_6.peg or 1051004.3.5227".peg
   MetaNetX MNXR2835

13. diaminohydroxyphosphoribosylaminopyrimidine deaminase, EC 3.5.4.26
   2,5-Diamino-6-hydroxy-4-(5-phosphoribosylamino)-pyrimidine + H2O + H+ => 5-Amino-6-(5-phosphoribosylamino)uracil + Ammonium  (cytoplasm)
   Genes: (IAK_RS0122910 and IAK_RS0122910) or WP_016561731.1 or IAK_RS0100725 or WP_003101232.1 or IAK_RS0100760 or IAK_RS0108150
   MetaNetX MNXR82287

14. GTP diphosphokinase, EC 2.7.6.5
   ATP + GTP => AMP + Guanosine 3-diphosphate 5-triphosphate + H+  (cytoplasm)
   Genes: IAK_RS0105090 or IAK_RS0130205 or WP_003086042.1
   MetaNetX MNXR69192

15. 5-Nucleotidase (dTMP), EC 3.1.3.35, 3.1.3.5, 3.1.3.89
   H2O + NMN => phosphate + N-Ribosylnicotinamide  (cytoplasm)
   Genes: WP_003118497.1
   MetaNetX MNXR15016

Genes: WP_019726670.1, 1051004.3.4584_2_5.peg, 1051004.3.4582_6.peg, IAK_RS0122910, WP_016561731.1, IAK_RS0100725, WP_003101232.1, IAK_RS0100760, IAK_RS0108150, IAK_RS0105240, 1051004.3.5208_17_19.peg, WP_003089470.1, IAK_RS0112690, WP_003082483.1, 1051004.3."4575.peg, 1051004.3.5227".peg, IAK_RS0105090, IAK_RS0130205, WP_003086042.1, WP_003118497.1, 1051004.3.4581_8.peg, 1051004.3.4583_10.peg